One subsystem of bin_141 (David-Lee86/min-com-choc), a genome-scale metabolic model of an organism or community that the file does not name: 3 reactions and 2 genes.

1. S-Formylglutathione hydrolase
   S-formylglutathione + H2O → H+ + formate + glutathione  (cytosol)
   Genes: bin_141_contig5_514291_515127_+

2. S-(hydroxymethyl)glutathione synthase
   formaldehyde + glutathione → S-(hydroxymethyl)glutathione  (cytosol)

3. S-(hydroxymethyl)glutathione dehydrogenase
   S-(hydroxymethyl)glutathione + NAD(P)+ → S-formylglutathione + NAD(P)H + H+  (cytosol)
   Genes: bin_141_contig5_780647_781558_-

Subsystem: formaldehyde oxidation II (glutathione-dependent)